nicotine degradation III (VPP pathway) in Pseudomonas putida KT2440
Subsystem of RA8 (SystemsBioinformatics/pub-data), a genome-scale metabolic model of Pseudomonas putida KT2440. It holds 4 reactions and 4 genes.

- 2,5-dihydroxypyridine + oxygen => N-formylmaleamate + H+ in the system. 2,5-dihydroxypyridine dioxygenase (EC 1.13.11.9), encoded by PP_3945.
- N-formylmaleamate + H2O => formate + maleamate + H+ in the system. N-formylmaleamate deformylase (EC 3.5.1.106), encoded by PP_3943.
- maleamate + H2O => ammonium + maleate in the system. maleamate amidohydrolase (EC 3.5.1.107), encoded by PP_3941.
- maleate <=> fumarate in the system. maleate isomerase;maleate cis-trans isomerase (EC 5.2.1.1), encoded by PP_3942.